One subsystem of Model Exported from COBRA Toolbox (emilpaulitz/PCM), a genome-scale metabolic model of an organism or community that the file does not name: 27 reactions and 12 genes.

1. D-glycerate:NAD+ 2-oxidoreductase, EC 1.1.1.26, 1.1.1.29, 1.1.1.81
   NADH + Hydroxypyruvate + 0.44695 prot_standard => Glycerate + NAD+  (chloroplast)
   Note: Imported from aragem model, gpr from Uniprot

2. GCEA kinase, EC 2.7.1.31
   Adenosine 5-triphosphate + Glycerate + 0.334899 prot_G00368 => Adenosine 5-diphosphate + H+, proton + 3-Phosphoglycerate  (chloroplast)
   Genes: ATIshikawa_1G72300

3. RuBisCO, EC 4.1.1.39
   O2, oxygen + Ribulose 1,5-bisphosphate + 3 rubisco carboxylation/oxygenation constraint + 1.14905 prot_G00201 + 2.51619 prot_G01541 => 2 H+, proton + 3-Phosphoglycerate + 2-Phosphoglycolate  (chloroplast)
   Genes: ATIshikawa_CG10370 and ATIshikawa_1G59860

4. 2-phosphoglycolate phosphohydrolase, EC 3.1.3.18
   H2O, water + 2-Phosphoglycolate + 0.0315963 prot_G01190 => Orthophosphate + Glycolate  (chloroplast)
   Genes: ATIshikawa_5G36470

5. RuBisCO, EC 4.1.1.39
   O2, oxygen + Ribulose 1,5-bisphosphate + 3 rubisco carboxylation/oxygenation constraint + 1.15339 prot_G01414 + 3.0458 prot_G01635 => 2 H+, proton + 3-Phosphoglycerate + 2-Phosphoglycolate  (chloroplast)
   Genes: ATIshikawa_CG10610 and ATIshikawa_5G37810

6. RuBisCO, EC 4.1.1.39
   O2, oxygen + Ribulose 1,5-bisphosphate + 3 rubisco carboxylation/oxygenation constraint + 1.15461 prot_G01517 + 3.0458 prot_G01635 => 2 H+, proton + 3-Phosphoglycerate + 2-Phosphoglycolate  (chloroplast)
   Genes: ATIshikawa_CG10610 and ATIshikawa_5G37820

7. RuBisCO, EC 4.1.1.39
   O2, oxygen + Ribulose 1,5-bisphosphate + 3 rubisco carboxylation/oxygenation constraint + 1.15224 prot_G01495 + 3.0458 prot_G01635 => 2 H+, proton + 3-Phosphoglycerate + 2-Phosphoglycolate  (chloroplast)
   Genes: ATIshikawa_CG10610 and ATIshikawa_5G37830

8. RuBisCO, EC 4.1.1.39
   O2, oxygen + Ribulose 1,5-bisphosphate + 3 rubisco carboxylation/oxygenation constraint + 1.15339 prot_G01414 + 3.0458 prot_G01644 => 2 H+, proton + 3-Phosphoglycerate + 2-Phosphoglycolate  (chloroplast)
   Genes: ATIshikawa_CG10740 and ATIshikawa_5G37810

9. RuBisCO, EC 4.1.1.39
   O2, oxygen + Ribulose 1,5-bisphosphate + 3 rubisco carboxylation/oxygenation constraint + 1.15461 prot_G01517 + 3.0458 prot_G01644 => 2 H+, proton + 3-Phosphoglycerate + 2-Phosphoglycolate  (chloroplast)
   Genes: ATIshikawa_CG10740 and ATIshikawa_5G37820

10. RuBisCO, EC 4.1.1.39
   O2, oxygen + Ribulose 1,5-bisphosphate + 3 rubisco carboxylation/oxygenation constraint + 1.15224 prot_G01495 + 3.0458 prot_G01644 => 2 H+, proton + 3-Phosphoglycerate + 2-Phosphoglycolate  (chloroplast)
   Genes: ATIshikawa_CG10740 and ATIshikawa_5G37830

11. RuBisCO, EC 4.1.1.39
   O2, oxygen + Ribulose 1,5-bisphosphate + 3 rubisco carboxylation/oxygenation constraint + 1.15339 prot_G01414 + 3.0458 prot_G01670 => 2 H+, proton + 3-Phosphoglycerate + 2-Phosphoglycolate  (chloroplast)
   Genes: ATIshikawa_CG10890 and ATIshikawa_5G37810

12. RuBisCO, EC 4.1.1.39
   O2, oxygen + Ribulose 1,5-bisphosphate + 3 rubisco carboxylation/oxygenation constraint + 1.15461 prot_G01517 + 3.0458 prot_G01670 => 2 H+, proton + 3-Phosphoglycerate + 2-Phosphoglycolate  (chloroplast)
   Genes: ATIshikawa_CG10890 and ATIshikawa_5G37820

13. RuBisCO, EC 4.1.1.39
   O2, oxygen + Ribulose 1,5-bisphosphate + 3 rubisco carboxylation/oxygenation constraint + 1.15224 prot_G01495 + 3.0458 prot_G01670 => 2 H+, proton + 3-Phosphoglycerate + 2-Phosphoglycolate  (chloroplast)
   Genes: ATIshikawa_CG10890 and ATIshikawa_5G37830

14. RuBisCO, EC 4.1.1.39
   O2, oxygen + Ribulose 1,5-bisphosphate + 3 rubisco carboxylation/oxygenation constraint + 1.15339 prot_G01414 + 3.0458 prot_G01538 => 2 H+, proton + 3-Phosphoglycerate + 2-Phosphoglycolate  (chloroplast)
   Genes: ATIshikawa_CG11010 and ATIshikawa_5G37810

15. RuBisCO, EC 4.1.1.39
   O2, oxygen + Ribulose 1,5-bisphosphate + 3 rubisco carboxylation/oxygenation constraint + 1.14905 prot_G00201 + 3.0458 prot_G01635 => 2 H+, proton + 3-Phosphoglycerate + 2-Phosphoglycolate  (chloroplast)
   Genes: ATIshikawa_CG10610 and ATIshikawa_1G59860

16. RuBisCO, EC 4.1.1.39
   O2, oxygen + Ribulose 1,5-bisphosphate + 3 rubisco carboxylation/oxygenation constraint + 1.15461 prot_G01517 + 3.0458 prot_G01538 => 2 H+, proton + 3-Phosphoglycerate + 2-Phosphoglycolate  (chloroplast)
   Genes: ATIshikawa_CG11010 and ATIshikawa_5G37820

17. RuBisCO, EC 4.1.1.39
   O2, oxygen + Ribulose 1,5-bisphosphate + 3 rubisco carboxylation/oxygenation constraint + 1.15224 prot_G01495 + 3.0458 prot_G01538 => 2 H+, proton + 3-Phosphoglycerate + 2-Phosphoglycolate  (chloroplast)
   Genes: ATIshikawa_CG11010 and ATIshikawa_5G37830

18. RuBisCO, EC 4.1.1.39
   O2, oxygen + Ribulose 1,5-bisphosphate + 3 rubisco carboxylation/oxygenation constraint + 1.15339 prot_G01414 + 3.0458 prot_G01608 => 2 H+, proton + 3-Phosphoglycerate + 2-Phosphoglycolate  (chloroplast)
   Genes: ATIshikawa_CG11120 and ATIshikawa_5G37810

19. RuBisCO, EC 4.1.1.39
   O2, oxygen + Ribulose 1,5-bisphosphate + 3 rubisco carboxylation/oxygenation constraint + 1.15461 prot_G01517 + 3.0458 prot_G01608 => 2 H+, proton + 3-Phosphoglycerate + 2-Phosphoglycolate  (chloroplast)
   Genes: ATIshikawa_CG11120 and ATIshikawa_5G37820

20. RuBisCO, EC 4.1.1.39
   O2, oxygen + Ribulose 1,5-bisphosphate + 3 rubisco carboxylation/oxygenation constraint + 1.15224 prot_G01495 + 3.0458 prot_G01608 => 2 H+, proton + 3-Phosphoglycerate + 2-Phosphoglycolate  (chloroplast)
   Genes: ATIshikawa_CG11120 and ATIshikawa_5G37830

21. RuBisCO, EC 4.1.1.39
   O2, oxygen + Ribulose 1,5-bisphosphate + 3 rubisco carboxylation/oxygenation constraint + 1.14905 prot_G00201 + 3.0458 prot_G01644 => 2 H+, proton + 3-Phosphoglycerate + 2-Phosphoglycolate  (chloroplast)
   Genes: ATIshikawa_CG10740 and ATIshikawa_1G59860

22. RuBisCO, EC 4.1.1.39
   O2, oxygen + Ribulose 1,5-bisphosphate + 3 rubisco carboxylation/oxygenation constraint + 1.14905 prot_G00201 + 3.0458 prot_G01670 => 2 H+, proton + 3-Phosphoglycerate + 2-Phosphoglycolate  (chloroplast)
   Genes: ATIshikawa_CG10890 and ATIshikawa_1G59860

23. RuBisCO, EC 4.1.1.39
   O2, oxygen + Ribulose 1,5-bisphosphate + 3 rubisco carboxylation/oxygenation constraint + 1.14905 prot_G00201 + 3.0458 prot_G01538 => 2 H+, proton + 3-Phosphoglycerate + 2-Phosphoglycolate  (chloroplast)
   Genes: ATIshikawa_CG11010 and ATIshikawa_1G59860

24. RuBisCO, EC 4.1.1.39
   O2, oxygen + Ribulose 1,5-bisphosphate + 3 rubisco carboxylation/oxygenation constraint + 1.14905 prot_G00201 + 3.0458 prot_G01608 => 2 H+, proton + 3-Phosphoglycerate + 2-Phosphoglycolate  (chloroplast)
   Genes: ATIshikawa_CG11120 and ATIshikawa_1G59860

25. RuBisCO, EC 4.1.1.39
   O2, oxygen + Ribulose 1,5-bisphosphate + 3 rubisco carboxylation/oxygenation constraint + 1.15339 prot_G01414 + 2.51619 prot_G01541 => 2 H+, proton + 3-Phosphoglycerate + 2-Phosphoglycolate  (chloroplast)
   Genes: ATIshikawa_CG10370 and ATIshikawa_5G37810

26. RuBisCO, EC 4.1.1.39
   O2, oxygen + Ribulose 1,5-bisphosphate + 3 rubisco carboxylation/oxygenation constraint + 1.15461 prot_G01517 + 2.51619 prot_G01541 => 2 H+, proton + 3-Phosphoglycerate + 2-Phosphoglycolate  (chloroplast)
   Genes: ATIshikawa_CG10370 and ATIshikawa_5G37820

27. RuBisCO, EC 4.1.1.39
   O2, oxygen + Ribulose 1,5-bisphosphate + 3 rubisco carboxylation/oxygenation constraint + 1.15224 prot_G01495 + 2.51619 prot_G01541 => 2 H+, proton + 3-Phosphoglycerate + 2-Phosphoglycolate  (chloroplast)
   Genes: ATIshikawa_CG10370 and ATIshikawa_5G37830

Subsystem: MetaCyc:photorespiration III